One subsystem of Lactobacillus fructivorans DmCS_002 (Tjmoutinho/Lactobacillus), a genome-scale metabolic model of Fructilactobacillus fructivorans: 3 reactions and 3 genes.
The model file names no subsystems; reactions are grouped by the subsystem or pathway that their identifiers have in BiGG, VMH, KEGG or MetaCyc, so a group may be only a fragment of its pathway.

- L-Glutamate ⇌ D-Glutamate in the cytosol. glutamate racemase (EC 5.1.1.3), encoded by 1614_._7_._peg_._742 or 1614_._7_._peg_._672.
- ATP + D-Glutamate + UDP-N-acetylmuramoyl-L-alanine → ADP + Phosphate + H+ + UDP-N-acetylmuramoyl-L-alanyl-D-glutamate in the cytosol. UDP-N-acetylmuramoyl-L-alanine:D-glutamate ligase(ADP-forming) (EC 6.3.2.9), encoded by 1614_._7_._peg_._1094.
- ATP + L-Alanine + UDP-MurNAc → ADP + Phosphate + H+ + UDP-N-acetylmuramoyl-L-alanine in the cytosol. UDP-N-acetylmuramate:L-alanine ligase (ADP-forming) (EC 6.3.2.8), no gene assigned.

Subsystem: D-Glutamine and D-glutamate metabolism